One subsystem of AGORA2 Campylobacter jejuni subsp jejuni 129 258, a genome-scale metabolic model of Campylobacter jejuni subsp jejuni 129 258, version 2.01: 8 reactions and 6 genes.

1. (5-Glutamyl)-peptide:amino-acid 5-glutamyltransferase, EC 2.3.2.2
   L-3-Cyanoalanine + L-glutamate + proton <-> gamma-Glutamyl-beta-cyanoalanine + Water  (cytosol)
   Genes: CJE1_RS05500
   MetaNetX MNXR74185

2. (5-Glutamyl)-peptide:amino-acid 5-glutamyltransferase, EC 2.3.2.2
   L-3-Cyanoalanine + L-glutamate + 2 proton -> gamma-Glutamyl-3-aminopropiononitrile + Carbon dioxide + Water  (cytosol)
   Genes: CJE1_RS05500
   MetaNetX MNXR79647

3. Alanyl Aminopeptidase (Cys-Gly), EC 3.4.11.1, 3.4.11.2, 3.4.11.23, 3.4.13.-, 3.4.13.18
   L-cysteinylglycine + Water -> L-cysteine + Glycine  (cytosol)
   Genes: CJE1_RS06510 or CJE1_RS03170 or CJE1_RS03220
   Rhea 28786; KEGG R00899; MetaNetX MNXR95828

4. Gamma-Glutamylcysteine Synthetase, EC 6.3.2.2
   ATP + L-cysteine + L-glutamate -> ADP + gamma-L-Glutamyl-L-cysteine + proton + hydrogenphosphate  (cytosol)
   Rhea 13288; KEGG R00894; MetaNetX MNXR100074

5. Glutathione Synthetase, EC 6.3.2.3
   ATP + gamma-L-Glutamyl-L-cysteine + Glycine -> ADP + Reduced glutathione + proton + hydrogenphosphate  (cytosol)
   Rhea 13560; KEGG R00497; MetaNetX MNXR100450

6. Glutathione:poly(4-glutamyl-cysteinyl)glycine 4-glutamylcysteinyltransferase
   (gamma-Glutamylcysteine)n-glycine + Reduced glutathione <-> [Glu(-Cys)]n+1-Gly + Glycine  (cytosol)
   Genes: WP_002868967.1

7. Gamma-glutamyltransferase, EC 2.3.2.2
   L-cysteinylglycine + L-glutamate -> Reduced glutathione + Water  (cytosol)
   Genes: CJE1_RS05500
   MetaNetX MNXR31648

8. trypanothione:hydroperoxide oxidoreductase
   N1,N8-Bis(glutathionyl)spermidine + Hydroperoxide <-> Water + ROH + Trypanothione disulfide  (cytosol)
   Genes: WP_002857542.1

Genes: CJE1_RS05500, CJE1_RS06510, CJE1_RS03170, CJE1_RS03220, WP_002868967.1, WP_002857542.1

Subsystem: Glutathione metabolism